One subsystem of SRR9220016.asm1 (Gibbons-Lab/2021_microbiome_course_data), a genome-scale metabolic model of an organism or community that the file does not name: 11 reactions and 10 genes.
The model file names no subsystems; reactions are grouped by the subsystem or pathway that their identifiers have in BiGG, VMH, KEGG or MetaCyc, so a group may be only a fragment of its pathway.

1. DGTP:pyruvate 2-O-phosphotransferase, cytosol, EC 2.7.1.40
   DGDP + H+ + Phosphoenolpyruvate => DGTP + Pyruvate  (cytosol)
   Genes: k141_40_114 or k141_40_294

2. Allantoin transport in via proton symport
   Allantoin [extracellular space] + H+ [extracellular space] => Allantoin [cytosol] + H+ [cytosol]
   Genes: k141_71_19

3. ANTDR
   ATP + Reduced FMN => DATP + FMN C17H19N4O9P + H2O  (cytosol)
   Genes: k141_90_8

4. Deoxyguanosine kinase, EC 2.7.1.113, 2.7.1.145, 2.7.1.74
   ATP + Deoxyguanosine => ADP + DGMP + H+  (cytosol)
   Genes: k141_72_28

5. GDPDPKE
   ATP + GTP + 6 H+ => AMP + PppGpp  (cytosol)
   Genes: k141_72_26

6. GDTPR
   H2O + PppGpp => 8 H+ + Phosphate + Guanosine 3',5'-bis(diphosphate)  (cytosol)
   Genes: k141_104_236

7. PPGPPDPE
   H2O + PppGpp => GTP + 7 H+ + Diphosphate  (cytosol)
   Genes: k141_72_26

8. Ribosylpyrimidine nucleosidase, EC 3.2.2.1, 3.2.2.8
   Guanosine + H2O => Guanine + D-Ribose  (cytosol)
   Genes: k141_58_90 or k141_73_69

9. Nucleoside diphosphate kinase  ATPIDP, EC 2.7.4.6
   ATP + IDP <=> ADP + ITP  (cytosol)
   Genes: k141_104_256

10. RNTR2_2
   Reduced FMN + GTP => DGTP + FMN C17H19N4O9P + H2O  (cytosol)
   Genes: k141_90_8

11. DATP:pyruvate O2-phosphotransferase Purine metabolism EC:2.7.1.40
   DADP + H+ + Phosphoenolpyruvate => DATP + Pyruvate  (cytosol)
   Genes: k141_40_294

Subsystem: Purine metabolism